One subsystem of KBase model GCF_000013125.1, a genome-scale metabolic model of Anaplasma phagocytophilum str. HZ: 3 reactions.
The model file names no subsystems; reactions are grouped by the subsystem or pathway that their identifiers have in BiGG, VMH, KEGG or MetaCyc, so a group may be only a fragment of its pathway.

1. glutamate racemase, EC 5.1.1.3
   L-Glutamate => D-Glutamate  (cytosol)

2. UDP-N-acetylmuramoyl-L-alanine:D-glutamate ligase(ADP-forming), EC 6.3.2.9
   ATP + D-Glutamate + UDP-N-acetylmuramoyl-L-alanine => ADP + Phosphate + H+ + UDP-N-acetylmuramoyl-L-alanyl-D-glutamate  (cytosol)

3. UDP-N-acetylmuramate:L-alanine ligase (ADP-forming), EC 6.3.2.8
   ATP + L-Alanine + UDP-MurNAc => ADP + Phosphate + H+ + UDP-N-acetylmuramoyl-L-alanine  (cytosol)

Subsystem: D-Glutamine and D-glutamate metabolism